# Microbial metabolism in diverse environments - Burkholderia orbicola (part 1 of 3)
KEGG pathway bcm01120
Organism: Burkholderia orbicola (Prokaryotes > Bacteria > Betaproteobacteria > Burkholderia)
The steps and any description are KEGG's general ones. This genome's genes are matched to them by orthology.
Class: Pathway map

Pentose phosphate pathway (Pentose phosphate cycle) (module M00004, complete in this genome)
1. beta-D-Glucose 6-phosphate <=> D-Glucono-1,5-lactone 6-phosphate. beta-D-Glucose 6-phosphate + NADP+ <=> D-Glucono-1,5-lactone 6-phosphate + NADPH + H+ (R02736, EC 1.1.1.363, 1.1.1.49). Catalysed by glucose-6-phosphate 1-dehydrogenase: Bcenmc03_0928, Bcenmc03_4863. Alternatively: beta-D-Glucose 6-phosphate + NAD+ <=> D-Glucono-1,5-lactone 6-phosphate + NADH + H+ (R10907, EC 1.1.1.363). Catalysed by glucose-6-phosphate 1-dehydrogenase: Bcenmc03_0928, Bcenmc03_4863.
2. D-Glucono-1,5-lactone 6-phosphate <=> 6-Phospho-D-gluconate. D-Glucono-1,5-lactone 6-phosphate + H2O <=> 6-Phospho-D-gluconate (R02035, EC 3.1.1.31). Catalysed by 6-phosphogluconolactonase: Bcenmc03_0927; 6-phosphogluconolactonase: Bcenmc03_2199, Bcenmc03_2345.
3. 6-Phospho-D-gluconate <=> D-Ribulose 5-phosphate. 6-Phospho-D-gluconate + NADP+ <=> D-Ribulose 5-phosphate + CO2 + NADPH + H+ (R01528, EC 1.1.1.44). Catalysed by 6-phosphogluconate dehydrogenase: Bcenmc03_3620. Alternatively: 6-Phospho-D-gluconate + NAD+ <=> D-Ribulose 5-phosphate + CO2 + NADH + H+ (R10221, EC 1.1.1.343). Catalysed by 6-phosphogluconate dehydrogenase: Bcenmc03_3620.
4. D-Ribulose 5-phosphate <=> D-Xylulose 5-phosphate (R01529, EC 5.1.3.1). Catalysed by ribulose-phosphate 3-epimerase: Bcenmc03_0508.
5. From the product of step 3: D-Ribulose 5-phosphate <=> D-Ribose 5-phosphate. D-Ribose 5-phosphate <=> D-Ribulose 5-phosphate (R01056, EC 5.3.1.6). Catalysed by ribose 5-phosphate isomerase A: Bcenmc03_1525.
6. D-Ribose 5-phosphate + D-Xylulose 5-phosphate <=> Sedoheptulose 7-phosphate + D-Glyceraldehyde 3-phosphate. Sedoheptulose 7-phosphate + D-Glyceraldehyde 3-phosphate <=> D-Ribose 5-phosphate + D-Xylulose 5-phosphate (R01641, EC 2.2.1.1). Catalysed by transketolase: Bcenmc03_0605, Bcenmc03_1698, Bcenmc03_6218, Bcenmc03_6255, Bcenmc03_6256.
7. Sedoheptulose 7-phosphate + D-Glyceraldehyde 3-phosphate <=> D-Erythrose 4-phosphate + D-Fructose 6-phosphate (R08575, EC 2.2.1.2). Catalysed by transaldolase: Bcenmc03_2358.
8. D-Erythrose 4-phosphate + D-Xylulose 5-phosphate <=> D-Fructose 6-phosphate + D-Glyceraldehyde 3-phosphate. D-Fructose 6-phosphate + D-Glyceraldehyde 3-phosphate <=> D-Erythrose 4-phosphate + D-Xylulose 5-phosphate (R01067, EC 2.2.1.1). Catalysed by transketolase: Bcenmc03_0605, Bcenmc03_1698, Bcenmc03_6218, Bcenmc03_6255, Bcenmc03_6256.
9. D-Fructose 6-phosphate <=> alpha-D-Glucose 6-phosphate. alpha-D-Glucose 6-phosphate <=> D-Fructose 6-phosphate (R13199, EC 5.3.1.9). Catalysed by glucose-6-phosphate isomerase: Bcenmc03_1940.
10. alpha-D-Glucose 6-phosphate <=> beta-D-Glucose 6-phosphate (R02739, EC 5.3.1.9). Catalysed by glucose-6-phosphate isomerase: Bcenmc03_1940.

Benzoate degradation, benzoate => catechol / methylbenzoate => methylcatechol (module M00551, complete in this genome)
1. Benzoate <=> (1R,6S)-1,6-Dihydroxycyclohexa-2,4-diene-1-carboxylate. Benzoate + NADH + H+ + Oxygen <=> (1R,6S)-1,6-Dihydroxycyclohexa-2,4-diene-1-carboxylate + NAD+ (R05621, EC 1.14.12.10). Catalysed by benzoate/toluate 1,2-dioxygenase subunit alpha: Bcenmc03_6131; benzoate/toluate 1,2-dioxygenase subunit beta: Bcenmc03_6132; benzoate/toluate 1,2-dioxygenase reductase component: Bcenmc03_6133.
2. (1R,6S)-1,6-Dihydroxycyclohexa-2,4-diene-1-carboxylate <=> Catechol. (1R,6S)-1,6-Dihydroxycyclohexa-2,4-diene-1-carboxylate + NAD+ <=> Catechol + NADH + CO2 + H+ (R00813, EC 1.3.1.25). Catalysed by dihydroxycyclohexadiene carboxylate dehydrogenase: Bcenmc03_6134.
3. New starting compound: Toluate <=> cis-1,2-Dihydroxy-4-methylcyclohexa-3,5-diene-1-carboxylate. Toluate + Oxygen + NADH + H+ <=> cis-1,2-Dihydroxy-4-methylcyclohexa-3,5-diene-1-carboxylate + NAD+ (R05290, EC 1.14.12.-). Catalysed by benzoate/toluate 1,2-dioxygenase subunit alpha: Bcenmc03_6131; benzoate/toluate 1,2-dioxygenase subunit beta: Bcenmc03_6132; benzoate/toluate 1,2-dioxygenase reductase component: Bcenmc03_6133.
4. cis-1,2-Dihydroxy-4-methylcyclohexa-3,5-diene-1-carboxylate <=> 4-Methylcatechol. cis-1,2-Dihydroxy-4-methylcyclohexa-3,5-diene-1-carboxylate + NAD+ <=> 4-Methylcatechol + CO2 + NADH + H+ (R05292, EC 1.3.1.67). Catalysed by dihydroxycyclohexadiene carboxylate dehydrogenase: Bcenmc03_6134.
5. New starting compound: o-Toluate <=> 1,2-Dihydroxy-6-methylcyclohexa-3,5-dienecarboxylate. o-Toluate + Oxygen + NADH + H+ <=> 1,2-Dihydroxy-6-methylcyclohexa-3,5-dienecarboxylate + NAD+ (R05428, EC 1.14.12.-). Catalysed by benzoate/toluate 1,2-dioxygenase subunit alpha: Bcenmc03_6131; benzoate/toluate 1,2-dioxygenase subunit beta: Bcenmc03_6132; benzoate/toluate 1,2-dioxygenase reductase component: Bcenmc03_6133.
6. 1,2-Dihydroxy-6-methylcyclohexa-3,5-dienecarboxylate <=> 2,3-Dihydroxytoluene. 1,2-Dihydroxy-6-methylcyclohexa-3,5-dienecarboxylate + NAD+ <=> 2,3-Dihydroxytoluene + NADH + CO2 + H+ (R05314, EC 1.3.1.68). Catalysed by dihydroxycyclohexadiene carboxylate dehydrogenase: Bcenmc03_6134.
7. New starting compound: m-Methylbenzoate <=> 1,6-Dihydroxy-5-methylcyclohexa-2,4-dienecarboxylate. m-Methylbenzoate + NADH + Oxygen + H+ <=> 1,6-Dihydroxy-5-methylcyclohexa-2,4-dienecarboxylate + NAD+ (R05665, EC 1.14.12.-). Catalysed by benzoate/toluate 1,2-dioxygenase subunit alpha: Bcenmc03_6131; benzoate/toluate 1,2-dioxygenase subunit beta: Bcenmc03_6132; benzoate/toluate 1,2-dioxygenase reductase component: Bcenmc03_6133.
8. 1,6-Dihydroxy-5-methylcyclohexa-2,4-dienecarboxylate <=> 2,3-Dihydroxytoluene. 1,6-Dihydroxy-5-methylcyclohexa-2,4-dienecarboxylate + NAD+ <=> 2,3-Dihydroxytoluene + CO2 + NADH + H+ (R05309, EC 1.3.1.-). Catalysed by dihydroxycyclohexadiene carboxylate dehydrogenase: Bcenmc03_6134.

Methylcitrate cycle (module M00982, complete in this genome)
1. Oxaloacetate + Propanoyl-CoA <=> 2-Methylcitrate. 2-Methylcitrate + CoA <=> Propanoyl-CoA + Oxaloacetate + H2O (R00931, EC 2.3.3.5). Catalysed by 2-methylcitrate synthase: Bcenmc03_4756.
2. 2-Methylcitrate <=> 2-Methyl-trans-aconitate. 2-Methylcitrate <=> 2-Methyl-trans-aconitate + H2O (R11263, EC 4.2.1.117). Catalysed by 2-methylcitrate dehydratase (2-methyl-trans-aconitate forming): Bcenmc03_4757.
3. 2-Methyl-trans-aconitate <=> (Z)-But-2-ene-1,2,3-tricarboxylate (R11264, EC 5.3.3.-). Catalysed by 2-methylaconitate isomerase: Bcenmc03_4758.
- Alternative to steps 2-3: 2-Methylcitrate <=> (Z)-But-2-ene-1,2,3-tricarboxylate. 2-Methylcitrate <=> (Z)-But-2-ene-1,2,3-tricarboxylate + H2O (R04424, EC 4.2.1.79). Catalysed by 2-methylcitrate dehydratase: Bcenmc03_3599.
4. (Z)-But-2-ene-1,2,3-tricarboxylate <=> (2S,3R)-3-Hydroxybutane-1,2,3-tricarboxylate. (2S,3R)-3-Hydroxybutane-1,2,3-tricarboxylate <=> (Z)-But-2-ene-1,2,3-tricarboxylate + H2O (R04425, EC 4.2.1.99). Catalysed by aconitate hydratase 2 / 2-methylisocitrate dehydratase: Bcenmc03_5605; aconitate hydratase A / 2-methylisocitrate dehydratase: Bcenmc03_3600.
5. (2S,3R)-3-Hydroxybutane-1,2,3-tricarboxylate <=> Succinate. (2S,3R)-3-Hydroxybutane-1,2,3-tricarboxylate <=> Pyruvate + Succinate (R00409, EC 4.1.3.30). Catalysed by isocitrate/methylisocitrate lyase: Bcenmc03_2067, Bcenmc03_5860; methylisocitrate lyase: Bcenmc03_4755.
6. Succinate <=> Fumarate. Quinone + Succinate <=> Hydroquinone + Fumarate (R02164, EC 1.3.5.1). Catalysed by succinate dehydrogenase flavoprotein subunit: Bcenmc03_3592; succinate dehydrogenase iron-sulfur subunit: Bcenmc03_3591, Bcenmc03_6095; succinate dehydrogenase cytochrome b subunit: Bcenmc03_3594; succinate dehydrogenase membrane anchor subunit: Bcenmc03_3593.
7. Fumarate <=> (S)-Malate. (S)-Malate <=> Fumarate + H2O (R01082, EC 4.2.1.2). Catalysed by fumarate hydratase, class I: Bcenmc03_2219; fumarate hydratase, class II: Bcenmc03_1049.
8. (S)-Malate <=> Oxaloacetate. (S)-Malate + NAD+ <=> Oxaloacetate + NADH + H+ (R00342, EC 1.1.1.37). Catalysed by malate dehydrogenase: Bcenmc03_3596. Alternatively: (S)-Malate + Quinone <=> Oxaloacetate + Hydroquinone (R00361, EC 1.1.5.4). Catalysed by malate dehydrogenase (quinone): Bcenmc03_4311.

Nicotinate degradation, nicotinate => fumarate (module M00622, complete in this genome)
1. Nicotinate <=> 6-Hydroxynicotinate. Nicotinate + H2O + 2 Ferricytochrome <=> 6-Hydroxynicotinate + 2 Ferrocytochrome + 2 H+ (R09473, EC 1.17.2.1). Catalysed by nicotinate dehydrogenase subunit A: Bcenmc03_3482, Bcenmc03_7023; nicotinate dehydrogenase subunit B: Bcenmc03_3481, Bcenmc03_3488, Bcenmc03_7022.
2. 6-Hydroxynicotinate <=> 2,5-Dihydroxypyridine. 6-Hydroxynicotinate + NADH + Oxygen + H+ <=> 2,5-Dihydroxypyridine + NAD+ + CO2 + H2O (R08764, EC 1.14.13.114). Catalysed by 6-hydroxynicotinate 3-monooxygenase: Bcenmc03_3483.
3. 2,5-Dihydroxypyridine <=> N-Formylmaleamic acid. 2,5-Dihydroxypyridine + Oxygen <=> N-Formylmaleamic acid (R09125, EC 1.13.11.9). Catalysed by 2,5-dihydroxypyridine 5,6-dioxygenase: Bcenmc03_3486.
4. N-Formylmaleamic acid <=> Maleamate. N-Formylmaleamic acid + H2O <=> Maleamate + Formate (R09126, EC 3.5.1.106). Catalysed by N-formylmaleamate deformylase: Bcenmc03_3485.
5. Maleamate <=> Maleic acid. Maleic acid + Ammonia <=> Maleamate + H2O (R03540, EC 3.5.1.107). Catalysed by maleamate amidohydrolase: Bcenmc03_3487.
6. Maleic acid <=> Fumarate (R01087, EC 5.2.1.1). Catalysed by maleate isomerase: Bcenmc03_3484, Bcenmc03_6238.

Homoprotocatechuate degradation, homoprotocatechuate => 2-oxohept-3-enedioate (module M00533, complete in this genome)
1. 3,4-Dihydroxyphenylacetate <=> 2-Hydroxy-5-carboxymethylmuconate semialdehyde. 3,4-Dihydroxyphenylacetate + Oxygen <=> 2-Hydroxy-5-carboxymethylmuconate semialdehyde (R03303, EC 1.13.11.15). Catalysed by 3,4-dihydroxyphenylacetate 2,3-dioxygenase: Bcenmc03_3283.
2. 2-Hydroxy-5-carboxymethylmuconate semialdehyde <=> 5-Carboxymethyl-2-hydroxymuconate. 2-Hydroxy-5-carboxymethylmuconate semialdehyde + NAD+ + H2O <=> 5-Carboxymethyl-2-hydroxymuconate + NADH + H+ (R04418, EC 1.2.1.60). Catalysed by 5-carboxymethyl-2-hydroxymuconic-semialdehyde dehydrogenase: Bcenmc03_3284.
3. 5-Carboxymethyl-2-hydroxymuconate <=> 5-Carboxy-2-oxohept-3-enedioate (R04379, EC 5.3.3.10). Catalysed by 5-carboxymethyl-2-hydroxymuconate isomerase: Bcenmc03_3282.
4. 5-Carboxy-2-oxohept-3-enedioate <=> 2-Hydroxyhepta-2,4-dienedioate. 5-Carboxy-2-oxohept-3-enedioate <=> 2-Hydroxyhepta-2,4-dienedioate + CO2 (R04380, EC 4.1.1.68). Catalysed by 5-oxopent-3-ene-1,2,5-tricarboxylate decarboxylase / 2-hydroxyhepta-2,4-diene-1,7-dioate isomerase: Bcenmc03_3285, Bcenmc03_3286.
5. 2-Hydroxyhepta-2,4-dienedioate <=> 2-Oxohept-3-enedioate. 2-Oxohept-3-enedioate <=> 2-Hydroxyhepta-2,4-dienedioate (R04134, EC 5.3.3.-). Catalysed by 5-oxopent-3-ene-1,2,5-tricarboxylate decarboxylase / 2-hydroxyhepta-2,4-diene-1,7-dioate isomerase: Bcenmc03_3285, Bcenmc03_3286.

Entner-Doudoroff pathway, glucose-6P => glyceraldehyde-3P + pyruvate (module M00008, complete in this genome)
1. beta-D-Glucose 6-phosphate <=> D-Glucono-1,5-lactone 6-phosphate. Reaction R02736 (Bcenmc03_0928, Bcenmc03_4863), as in step 1 of module M00004.
2. D-Glucono-1,5-lactone 6-phosphate <=> 6-Phospho-D-gluconate. Reaction R02035 (Bcenmc03_0927, Bcenmc03_2199, Bcenmc03_2345), as in step 2 of module M00004.
3. 6-Phospho-D-gluconate <=> 2-Dehydro-3-deoxy-6-phospho-D-gluconate. 6-Phospho-D-gluconate <=> 2-Dehydro-3-deoxy-6-phospho-D-gluconate + H2O (R02036, EC 4.2.1.12). Catalysed by phosphogluconate dehydratase: Bcenmc03_0627.
4. 2-Dehydro-3-deoxy-6-phospho-D-gluconate <=> D-Glyceraldehyde 3-phosphate + Pyruvate (R05605, EC 4.1.2.14). Catalysed by 2-dehydro-3-deoxyphosphogluconate aldolase / (4S)-4-hydroxy-2-oxoglutarate aldolase: Bcenmc03_0628.

Assimilatory sulfate reduction, sulfate => H2S (module M00176, complete in this genome)
1. Sulfate <=> Adenylyl sulfate. ATP + Sulfate <=> Diphosphate + Adenylyl sulfate (R00529, EC 2.7.7.4). Catalysed by sulfate adenylyltransferase subunit 1: Bcenmc03_2476; sulfate adenylyltransferase subunit 2: Bcenmc03_2477.
2. Adenylyl sulfate <=> 3'-Phosphoadenylyl sulfate. ATP + Adenylyl sulfate <=> ADP + 3'-Phosphoadenylyl sulfate (R00509, EC 2.7.1.25). Catalysed by adenylylsulfate kinase: Bcenmc03_0755, Bcenmc03_5895.
3. 3'-Phosphoadenylyl sulfate <=> Sulfite. Thioredoxin + 3'-Phosphoadenylyl sulfate <=> Thioredoxin disulfide + Sulfite + Adenosine 3',5'-bisphosphate (R02021, EC 1.8.4.8). Catalysed by phosphoadenosine phosphosulfate reductase: Bcenmc03_2478.
4. Sulfite <=> Hydrogen sulfide. Hydrogen sulfide + 3 NADP+ + 3 H2O <=> Sulfite + 3 NADPH + 3 H+ (R00858, EC 1.8.1.2). Catalysed by sulfite reductase (NADPH) flavoprotein alpha-component: Bcenmc03_5799; sulfite reductase (NADPH) hemoprotein beta-component: Bcenmc03_2480, Bcenmc03_5807.

Catechol ortho-cleavage, catechol => 3-oxoadipate (module M00568, complete in this genome)
1. Catechol <=> cis,cis-Muconate. Catechol + Oxygen <=> cis,cis-Muconate (R00817, EC 1.13.11.1). Catalysed by catechol 1,2-dioxygenase: Bcenmc03_3754, Bcenmc03_6130.
2. cis,cis-Muconate <=> (S)-5-Oxo-2,5-dihydrofuran-2-acetate (R06989, EC 5.5.1.1). Catalysed by muconate cycloisomerase: Bcenmc03_3753.
3. (S)-5-Oxo-2,5-dihydrofuran-2-acetate <=> 2-Oxo-2,3-dihydrofuran-5-acetate (R06990, EC 5.3.3.4). Catalysed by muconolactone D-isomerase: Bcenmc03_3755.
4. 2-Oxo-2,3-dihydrofuran-5-acetate <=> 3-Oxoadipate. 2-Oxo-2,3-dihydrofuran-5-acetate + H2O <=> 3-Oxoadipate (R02991, EC 3.1.1.24). Catalysed by 3-oxoadipate enol-lactonase: Bcenmc03_4474.

Ectoine degradation, ectoine => aspartate (module M00919, complete in this genome)
1. Ectoine <=> N(alpha)-Acetyl-L-2,4-diaminobutyrate. Ectoine + H2O <=> N(alpha)-Acetyl-L-2,4-diaminobutyrate (R09800, EC 3.5.4.44). Catalysed by ectoine hydrolase: Bcenmc03_6648.
2. N(alpha)-Acetyl-L-2,4-diaminobutyrate <=> L-2,4-Diaminobutanoate. N(alpha)-Acetyl-L-2,4-diaminobutyrate + H2O <=> L-2,4-Diaminobutanoate + Acetate (R09801, EC 3.5.1.125). Catalysed by N2-acetyl-L-2,4-diaminobutanoate deacetylase: Bcenmc03_6647.
3. L-2,4-Diaminobutanoate <=> L-Aspartate 4-semialdehyde. L-Glutamate + L-Aspartate 4-semialdehyde <=> 2-Oxoglutarate + L-2,4-Diaminobutanoate (R06977, EC 2.6.1.76). Catalysed by L-2,4-diaminobutyrate transaminase: Bcenmc03_6644.
4. L-Aspartate 4-semialdehyde <=> L-Aspartate. L-Aspartate 4-semialdehyde + NAD+ + H2O <=> L-Aspartate + NADH + H+ (R09805, EC 1.2.1.-). Catalysed by aspartate-semialdehyde dehydrogenase: Bcenmc03_6645.

Anthranilate degradation, anthranilate => catechol (module M00637, complete in this genome)
1. Anthranilate <=> Catechol. Anthranilate + Oxygen + NADH + H+ <=> Catechol + Ammonia + CO2 + NAD+ (R00823, EC 1.14.12.1). Catalysed by anthranilate 1,2-dioxygenase large subunit: Bcenmc03_3748; anthranilate 1,2-dioxygenase small subunit: Bcenmc03_3747; anthranilate 1,2-dioxygenase ferredoxin component: Bcenmc03_3746; anthranilate 1,2-dioxygenase ferredoxin reductase component: Bcenmc03_3745. Alternatively: Anthranilate + Oxygen + NADPH + H+ <=> Catechol + Ammonia + CO2 + NADP+ (R00825, EC 1.14.12.1). Catalysed by anthranilate 1,2-dioxygenase large subunit: Bcenmc03_3748; anthranilate 1,2-dioxygenase small subunit: Bcenmc03_3747; anthranilate 1,2-dioxygenase ferredoxin component: Bcenmc03_3746; anthranilate 1,2-dioxygenase ferredoxin reductase component: Bcenmc03_3745.

Phosphate acetyltransferase-acetate kinase pathway, acetyl-CoA => acetate (module M00579, complete in this genome)
1. Acetyl-CoA <=> Acetyl phosphate. Acetyl-CoA + Orthophosphate <=> CoA + Acetyl phosphate (R00230, EC 2.3.1.8). Catalysed by phosphate acetyltransferase: Bcenmc03_5414.
2. Acetyl phosphate <=> Acetate. ATP + Acetate <=> ADP + Acetyl phosphate (R00315, EC 2.7.2.1). Catalysed by acetate kinase: Bcenmc03_5415.

Reductive pentose phosphate cycle (Calvin cycle) (module M00165, partly present)
1. CO2 + D-Ribulose 1,5-bisphosphate <=> 3-Phospho-D-glycerate. Reaction R00024. No gene is listed for this step.
2. 3-Phospho-D-glycerate <=> 3-Phospho-D-glyceroyl phosphate. ATP + 3-Phospho-D-glycerate <=> ADP + 3-Phospho-D-glyceroyl phosphate (R01512, EC 2.7.2.3). Catalysed by phosphoglycerate kinase: Bcenmc03_2657.
3. 3-Phospho-D-glyceroyl phosphate <=> D-Glyceraldehyde 3-phosphate. D-Glyceraldehyde 3-phosphate + Orthophosphate + NAD+ <=> 3-Phospho-D-glyceroyl phosphate + NADH + H+ (R01061, EC 1.2.1.12). Catalysed by glyceraldehyde 3-phosphate dehydrogenase (phosphorylating): Bcenmc03_0606.
4. D-Glyceraldehyde 3-phosphate <=> Glycerone phosphate (R01015, EC 5.3.1.1). Catalysed by triosephosphate isomerase (TIM): Bcenmc03_2275.
5. D-Glyceraldehyde 3-phosphate + Glycerone phosphate <=> D-Fructose 1,6-bisphosphate. D-Fructose 1,6-bisphosphate <=> Glycerone phosphate + D-Glyceraldehyde 3-phosphate (R01068, EC 4.1.2.13). Catalysed by fructose-bisphosphate aldolase, class II: Bcenmc03_2655.
6. D-Fructose 1,6-bisphosphate <=> D-Fructose 6-phosphate. D-Fructose 1,6-bisphosphate + H2O <=> D-Fructose 6-phosphate + Orthophosphate (R00762, EC 3.1.3.11). Catalysed by fructose-1,6-bisphosphatase I: Bcenmc03_0973.
7. D-Fructose 6-phosphate + D-Glyceraldehyde 3-phosphate <=> D-Erythrose 4-phosphate + D-Xylulose 5-phosphate. Reaction R01067 (Bcenmc03_0605, Bcenmc03_1698, Bcenmc03_6218, Bcenmc03_6255, Bcenmc03_6256), as in step 8 of module M00004.
8. D-Erythrose 4-phosphate + Glycerone phosphate <=> Sedoheptulose 1,7-bisphosphate. Sedoheptulose 1,7-bisphosphate <=> Glycerone phosphate + D-Erythrose 4-phosphate (R01829, EC 4.1.2.13). Catalysed by fructose-bisphosphate aldolase, class II: Bcenmc03_2655.
9. From the product of step 7: D-Erythrose 4-phosphate + D-Fructose 6-phosphate <=> Sedoheptulose 7-phosphate + D-Glyceraldehyde 3-phosphate. Reaction R08575 (Bcenmc03_2358), as in step 7 of module M00004.
10. From the product of step 8: Sedoheptulose 1,7-bisphosphate <=> Sedoheptulose 7-phosphate. Reaction R01845. No gene is listed for this step.
11. Sedoheptulose 7-phosphate + D-Glyceraldehyde 3-phosphate <=> D-Ribose 5-phosphate + D-Xylulose 5-phosphate. Reaction R01641 (Bcenmc03_0605, Bcenmc03_1698, Bcenmc03_6218, Bcenmc03_6255, Bcenmc03_6256), as in step 6 of module M00004.
12. D-Ribose 5-phosphate <=> D-Ribulose 5-phosphate. Reaction R01056 (Bcenmc03_1525), as in step 5 of module M00004.
13. From the product of step 11: D-Xylulose 5-phosphate <=> D-Ribulose 5-phosphate. Reaction R01529 (Bcenmc03_0508), as in step 4 of module M00004.
14. D-Ribulose 5-phosphate <=> D-Ribulose 1,5-bisphosphate. Reaction R01523. No gene is listed for this step.

Reductive citrate cycle (Arnon-Buchanan cycle) (module M00173, partly present)
1. Acetyl-CoA <=> Pyruvate. Reaction R01196 or R10866. No gene is listed for this step.
2. Pyruvate <=> Phosphoenolpyruvate. ATP + Pyruvate + H2O <=> AMP + Phosphoenolpyruvate + Orthophosphate (R00199, EC 2.7.9.2). Catalysed by pyruvate, water dikinase: Bcenmc03_2022.
3. Phosphoenolpyruvate <=> Oxaloacetate. Orthophosphate + Oxaloacetate <=> H2O + Phosphoenolpyruvate + CO2 (R00345, EC 4.1.1.31). Catalysed by phosphoenolpyruvate carboxylase: Bcenmc03_2430.
4. Oxaloacetate <=> (S)-Malate. Reaction R00342 (Bcenmc03_3596), as in step 8 of module M00982.
5. (S)-Malate <=> Fumarate. Reaction R01082 (Bcenmc03_2219, Bcenmc03_1049), as in step 7 of module M00982.
6. Fumarate <=> Succinate. Reaction R02164 (Bcenmc03_3592, Bcenmc03_3591, Bcenmc03_6095, Bcenmc03_3594, Bcenmc03_3593), as in step 6 of module M00982.
7. Succinate <=> Succinyl-CoA. ATP + Succinate + CoA <=> ADP + Orthophosphate + Succinyl-CoA (R00405, EC 6.2.1.5). Catalysed by succinyl-CoA synthetase alpha subunit: Bcenmc03_2677; succinyl-CoA synthetase beta subunit: Bcenmc03_2678.
8. Succinyl-CoA <=> 2-Oxoglutarate. Reaction R01197. No gene is listed for this step.
9. 2-Oxoglutarate <=> Isocitrate. Isocitrate + NADP+ <=> 2-Oxoglutarate + CO2 + NADPH + H+ (R00267, EC 1.1.1.42). Catalysed by isocitrate dehydrogenase: Bcenmc03_2548, Bcenmc03_2549.
10. Isocitrate <=> cis-Aconitate. Isocitrate <=> cis-Aconitate + H2O (R01900, EC 4.2.1.3). Catalysed by aconitate hydratase: Bcenmc03_3600; aconitate hydratase 2 / 2-methylisocitrate dehydratase: Bcenmc03_5605.
11. cis-Aconitate <=> Citrate. Citrate <=> cis-Aconitate + H2O (R01325, EC 4.2.1.3). Catalysed by aconitate hydratase: Bcenmc03_3600; aconitate hydratase 2 / 2-methylisocitrate dehydratase: Bcenmc03_5605.
12. Citrate <=> (3S)-Citryl-CoA. Reaction R01322. No gene is listed for this step.
13. (3S)-Citryl-CoA <=> Oxaloacetate + Acetyl-CoA. Reaction R00354. No gene is listed for this step.

Phenylacetate degradation, phenylaxetate => acetyl-CoA/succinyl-CoA (module M00878, partly present)
1. Phenylacetic acid <=> Phenylacetyl-CoA. ATP + Phenylacetic acid + CoA <=> AMP + Diphosphate + Phenylacetyl-CoA (R02539, EC 6.2.1.30). Catalysed by phenylacetate-CoA ligase: Bcenmc03_0511, Bcenmc03_5775.
2. Phenylacetyl-CoA <=> 2-(1,2-Epoxy-1,2-dihydrophenyl)acetyl-CoA. Phenylacetyl-CoA + Oxygen + NADPH + H+ <=> 2-(1,2-Epoxy-1,2-dihydrophenyl)acetyl-CoA + H2O + NADP+ (R09838, EC 1.14.13.149). Catalysed by ring-1,2-phenylacetyl-CoA epoxidase subunit PaaA: Bcenmc03_0310; ring-1,2-phenylacetyl-CoA epoxidase subunit PaaB: Bcenmc03_0309; ring-1,2-phenylacetyl-CoA epoxidase subunit PaaC: Bcenmc03_0308; ring-1,2-phenylacetyl-CoA epoxidase subunit PaaD: Bcenmc03_0307; ring-1,2-phenylacetyl-CoA epoxidase subunit PaaE: Bcenmc03_0306.
3. 2-(1,2-Epoxy-1,2-dihydrophenyl)acetyl-CoA <=> 2-Oxepin-2(3H)-ylideneacetyl-CoA (R09837, EC 5.3.3.18). Catalysed by 2-(1,2-epoxy-1,2-dihydrophenyl)acetyl-CoA isomerase: Bcenmc03_0513, Bcenmc03_6880.
4. 2-Oxepin-2(3H)-ylideneacetyl-CoA <=> 3-Oxo-5,6-dehydrosuberyl-CoA semialdehyde. Reaction R09836. No gene is listed for this step.
5. 3-Oxo-5,6-dehydrosuberyl-CoA semialdehyde <=> 3-Oxo-5,6-dehydrosuberyl-CoA. Reaction R09820. No gene is listed for this step.
6. 3-Oxo-5,6-dehydrosuberyl-CoA <=> 5-Carboxy-2-pentenoyl-CoA. 3-Oxo-5,6-dehydrosuberyl-CoA + CoA <=> 5-Carboxy-2-pentenoyl-CoA + Acetyl-CoA (R09839, EC 2.3.1.223). Catalysed by 2-(1,2-epoxy-1,2-dihydrophenyl)acetyl-CoA isomerase: Bcenmc03_0513, Bcenmc03_6880.
7. 5-Carboxy-2-pentenoyl-CoA <=> (3S)-3-Hydroxyadipyl-CoA. 5-Carboxy-2-pentenoyl-CoA + H2O <=> (3S)-3-Hydroxyadipyl-CoA (R06942, EC 4.2.1.17). Catalysed by enoyl-CoA hydratase: Bcenmc03_0516, Bcenmc03_6902.
8. (3S)-3-Hydroxyadipyl-CoA <=> 3-Oxoadipyl-CoA. (3S)-3-Hydroxyadipyl-CoA + NAD+ <=> 3-Oxoadipyl-CoA + NADH + H+ (R06941, EC 1.1.1.157). Catalysed by 3-hydroxybutyryl-CoA dehydrogenase: Bcenmc03_3893, Bcenmc03_5774, Bcenmc03_6769.
9. 3-Oxoadipyl-CoA <=> Succinyl-CoA. Succinyl-CoA + Acetyl-CoA <=> CoA + 3-Oxoadipyl-CoA (R00829, EC 2.3.1.16, 2.3.1.174). Catalysed by acetyl-CoA acyltransferase: Bcenmc03_1927, Bcenmc03_2746; 3-oxoadipyl-CoA thiolase: Bcenmc03_0514, Bcenmc03_4902.

Formaldehyde assimilation, serine pathway (module M00346, partly present)
1. Glycine <=> L-Serine. 5,10-Methylenetetrahydrofolate + Glycine + H2O <=> Tetrahydrofolate + L-Serine (R00945, EC 2.1.2.1). Catalysed by glycine hydroxymethyltransferase: Bcenmc03_0775, Bcenmc03_5200.
2. L-Serine <=> Hydroxypyruvate. Reaction R00588. No gene is listed for this step.
3. Hydroxypyruvate <=> D-Glycerate. D-Glycerate + NAD+ <=> Hydroxypyruvate + NADH + H+ (R01388, EC 1.1.1.29, 1.1.1.81). Catalysed by glycerate dehydrogenase: Bcenmc03_1662; glyoxylate/hydroxypyruvate/2-ketogluconate reductase: Bcenmc03_1062, Bcenmc03_1744; glyoxylate/hydroxypyruvate reductase: Bcenmc03_2979, Bcenmc03_6281.
4. D-Glycerate <=> 2-Phospho-D-glycerate. D-Glycerate + ATP <=> 2-Phospho-D-glycerate + ADP (R08572, EC 2.7.1.165). Catalysed by glycerate 2-kinase: Bcenmc03_1948.
5. 2-Phospho-D-glycerate <=> Phosphoenolpyruvate. 2-Phospho-D-glycerate <=> Phosphoenolpyruvate + H2O (R00658, EC 4.2.1.11). Catalysed by enolase 1/2/3: Bcenmc03_2125.
6. Phosphoenolpyruvate <=> Oxaloacetate. Reaction R00345 (Bcenmc03_2430), as in step 3 of module M00173.
7. Oxaloacetate <=> (S)-Malate. Reaction R00342 (Bcenmc03_3596), as in step 8 of module M00982.
8. (S)-Malate <=> L-Malyl-CoA. Reaction R01256. No gene is listed for this step.
9. L-Malyl-CoA <=> Glyoxylate. Reaction R00473. No gene is listed for this step.
10. Glyoxylate <=> Glycine. Reaction R00588. No gene is listed for this step.

Xylene degradation, xylene => methylbenzoate (module M00537, partly present)
1. p-Xylene <=> 4-Methylbenzyl alcohol. Reaction R05288. No gene is listed for this step.
2. 4-Methylbenzyl alcohol <=> p-Tolualdehyde. 4-Methylbenzyl alcohol + NAD+ <=> p-Tolualdehyde + NADH + H+ (R05282, EC 1.1.1.90). Catalysed by aryl-alcohol dehydrogenase: Bcenmc03_6119.
3. p-Tolualdehyde <=> Toluate. p-Tolualdehyde + NADP+ + H2O <=> Toluate + NADPH + H+ (R05289, EC 1.2.1.28). Catalysed by benzaldehyde dehydrogenase (NAD): Bcenmc03_2606, Bcenmc03_6120.
4. New starting compound: o-Xylene <=> 2-Methylbenzyl alcohol. Reaction R05442. No gene is listed for this step.
5. 2-Methylbenzyl alcohol <=> 2-Methylbenzaldehyde. 2-Methylbenzyl alcohol + NAD+ <=> 2-Methylbenzaldehyde + NADH + H+ (R05348, EC 1.1.1.90). Catalysed by aryl-alcohol dehydrogenase: Bcenmc03_6119.
6. 2-Methylbenzaldehyde <=> o-Toluate. 2-Methylbenzaldehyde + NADP+ + H2O <=> o-Toluate + NADPH + H+ (R05663, EC 1.2.1.28). Catalysed by benzaldehyde dehydrogenase (NAD): Bcenmc03_2606, Bcenmc03_6120.
7. New starting compound: m-Xylene <=> 3-Methylbenzyl alcohol. Reaction R05443. No gene is listed for this step.
8. 3-Methylbenzyl alcohol <=> 3-Methylbenzaldehyde. 3-Methylbenzyl alcohol + NAD+ <=> 3-Methylbenzaldehyde + NADH + H+ (R05347, EC 1.1.1.90). Catalysed by aryl-alcohol dehydrogenase: Bcenmc03_6119.
9. 3-Methylbenzaldehyde <=> m-Methylbenzoate. 3-Methylbenzaldehyde + NADP+ + H2O <=> m-Methylbenzoate + NADPH + H+ (R05664, EC 1.2.1.28). Catalysed by benzaldehyde dehydrogenase (NAD): Bcenmc03_2606, Bcenmc03_6120.

Galacturonate degradation, bacteria, galacturonate => pyruvate + glyceraldehyde-3P (module M00631, partly present)
1. D-Galacturonate <=> D-Tagaturonate. Reaction R01983. No gene is listed for this step.
2. D-Tagaturonate <=> D-Altronate. D-Altronate + NAD+ <=> D-Tagaturonate + NADH + H+ (R02555, EC 1.1.1.58). Catalysed by tagaturonate reductase: Bcenmc03_6309.
3. D-Altronate <=> 2-Dehydro-3-deoxy-D-gluconate. Reaction R01540. No gene is listed for this step.
4. 2-Dehydro-3-deoxy-D-gluconate <=> 2-Dehydro-3-deoxy-6-phospho-D-gluconate. ATP + 2-Dehydro-3-deoxy-D-gluconate <=> ADP + 2-Dehydro-3-deoxy-6-phospho-D-gluconate (R01541, EC 2.7.1.45). Catalysed by 2-dehydro-3-deoxygluconokinase: Bcenmc03_1746, Bcenmc03_1806.
5. 2-Dehydro-3-deoxy-6-phospho-D-gluconate <=> Pyruvate + D-Glyceraldehyde 3-phosphate. Reaction R05605 (Bcenmc03_0628), as in step 4 of module M00008.

Toluene degradation, toluene => benzoate (module M00538, partly present)
1. Toluene <=> Benzyl alcohol. Reaction R02550. No gene is listed for this step.
2. Benzyl alcohol <=> Benzaldehyde. Benzyl alcohol + NAD+ <=> Benzaldehyde + NADH + H+ (R01763, EC 1.1.1.90). Catalysed by aryl-alcohol dehydrogenase: Bcenmc03_6119.
3. Benzaldehyde <=> Benzoate. Benzaldehyde + NAD+ + H2O <=> Benzoate + NADH + H+ (R01419, EC 1.2.1.28). Catalysed by benzaldehyde dehydrogenase (NAD): Bcenmc03_2606, Bcenmc03_6120.

Dimethylsulfoniopropionate (DMSP) degradation, demethylation pathway, DMSP => methanethiol (module M00990, partly present)
1. S,S-Dimethyl-beta-propiothetin <=> 3-(Methylthio)propanoate. Reaction R10333. No gene is listed for this step.
2. 3-(Methylthio)propanoate <=> 3-(Methylthio)propanoyl-CoA. ATP + 3-(Methylthio)propanoate + CoA <=> AMP + Diphosphate + 3-(Methylthio)propanoyl-CoA (R10820, EC 6.2.1.44). Catalysed by 3-(methylthio)propionyl---CoA ligase: Bcenmc03_1930, Bcenmc03_3222.
3. 3-(Methylthio)propanoyl-CoA <=> 3-(Methylthio)acryloyl-CoA. 3-(Methylthio)propanoyl-CoA + Acceptor <=> 3-(Methylthio)acryloyl-CoA + Reduced acceptor (R11130, EC 1.3.99.41). Catalysed by 3-(methylsulfanyl)propanoyl-CoA dehydrogenase: Bcenmc03_2748, Bcenmc03_6766.
4. 3-(Methylthio)acryloyl-CoA <=> Methanethiol + Acetaldehyde. Reaction R10936. No gene is listed for this step.

Further reactions
- Acetyl-CoA <=> Malonyl-CoA. ATP + Acetyl-CoA + HCO3- <=> ADP + Orthophosphate + Malonyl-CoA (R00742, EC 6.4.1.2). Catalysed by acetyl-CoA carboxylase, biotin carboxylase subunit: Bcenmc03_0573, Bcenmc03_2953; acetyl-CoA carboxylase carboxyl transferase subunit alpha: Bcenmc03_2095; acetyl-CoA carboxylase carboxyl transferase subunit beta: Bcenmc03_3567; acetyl-CoA carboxylase biotin carboxyl carrier protein: Bcenmc03_0574, Bcenmc03_2952.
- 3-Hydroxypropionyl-CoA <=> Propenoyl-CoA. 3-Hydroxypropionyl-CoA <=> Propenoyl-CoA + H2O (R03045, EC 4.2.1.17). Catalysed by enoyl-CoA hydratase: Bcenmc03_0516, Bcenmc03_6902.
- Propenoyl-CoA <=> Propanoyl-CoA. Propanoyl-CoA + NADP+ <=> Propenoyl-CoA + NADPH + H+ (R00919, EC 1.3.1.-). Catalysed by acrylyl-CoA reductase (NADPH): Bcenmc03_4869.
- 3-Methylfumaryl-CoA <=> (3S)-Citramalyl-CoA. 3-Methylfumaryl-CoA + H2O <=> (3S)-Citramalyl-CoA (R09282, EC 4.2.1.153). Catalysed by 3-methylfumaryl-CoA hydratase: Bcenmc03_6655, Bcenmc03_6893.
- Crotonoyl-CoA <=> (S)-3-Hydroxybutanoyl-CoA. (S)-3-Hydroxybutanoyl-CoA <=> Crotonoyl-CoA + H2O (R03026, EC 4.2.1.17). Catalysed by enoyl-CoA hydratase: Bcenmc03_0516, Bcenmc03_6902; enoyl-CoA hydratase: Bcenmc03_6814.
- (S)-3-Hydroxybutanoyl-CoA <=> Acetoacetyl-CoA. (S)-3-Hydroxybutanoyl-CoA + NAD+ <=> Acetoacetyl-CoA + NADH + H+ (R01975, EC 1.1.1.35). Catalysed by 3-hydroxyacyl-CoA dehydrogenase: Bcenmc03_1929, Bcenmc03_2747, Bcenmc03_2890.
- Acetoacetyl-CoA <=> Acetyl-CoA. 2 Acetyl-CoA <=> CoA + Acetoacetyl-CoA (R00238, EC 2.3.1.16, 2.3.1.9). Catalysed by acetyl-CoA C-acetyltransferase: Bcenmc03_1814, Bcenmc03_1927, Bcenmc03_2783, Bcenmc03_6708, Bcenmc03_6768, Bcenmc03_6830, Bcenmc03_6898; acetyl-CoA acyltransferase: Bcenmc03_1927, Bcenmc03_2746.
- 2-Hydroxymuconate <=> gamma-Oxalocrotonate (R03966, EC 5.3.2.6). Catalysed by 4-oxalocrotonate tautomerase: Bcenmc03_3672, Bcenmc03_3903, Bcenmc03_4438, Bcenmc03_4696, Bcenmc03_5619, Bcenmc03_6544.
- 2-Hydroxy-5-methyl-cis,cis-muconate <=> 2-Oxo-5-methyl-cis-muconate (R05389, EC 5.3.2.6). Catalysed by 4-oxalocrotonate tautomerase: Bcenmc03_3672, Bcenmc03_3903, Bcenmc03_4438, Bcenmc03_4696, Bcenmc03_5619, Bcenmc03_6544.
- Acetoacetyl-CoA <=> (R)-3-Hydroxybutanoyl-CoA. (R)-3-Hydroxybutanoyl-CoA + NADP+ <=> Acetoacetyl-CoA + NADPH + H+ (R01977, EC 1.1.1.36). Catalysed by acetoacetyl-CoA reductase: Bcenmc03_1813, Bcenmc03_2782.
- Oxaloacetate + Acetyl-CoA <=> Citrate. Citrate + CoA <=> Acetyl-CoA + H2O + Oxaloacetate (R00351, EC 2.3.3.1, 2.3.3.5). Catalysed by citrate synthase: Bcenmc03_2558, Bcenmc03_3589; 2-methylcitrate synthase: Bcenmc03_4756.
- Isocitrate <=> Oxalosuccinate. Isocitrate + NADP+ <=> Oxalosuccinate + NADPH + H+ (R01899, EC 1.1.1.42). Catalysed by isocitrate dehydrogenase: Bcenmc03_2548, Bcenmc03_2549.
- Oxalosuccinate <=> 2-Oxoglutarate. Oxalosuccinate <=> 2-Oxoglutarate + CO2 (R00268, EC 1.1.1.42). Catalysed by isocitrate dehydrogenase: Bcenmc03_2548, Bcenmc03_2549.
- 2-Oxoglutarate <=> L-Glutamate. L-Glutamate + NADP+ + H2O <=> 2-Oxoglutarate + Ammonia + NADPH + H+ (R00248, EC 1.4.1.13, 1.4.1.3). Catalysed by glutamate dehydrogenase (NAD(P)+): Bcenmc03_0635; glutamate synthase (NADPH) large chain: Bcenmc03_0381; glutamate synthase (NADPH) small chain: Bcenmc03_0382.
- L-Lysine <=> 5-Aminopentanamide. L-Lysine + Oxygen <=> 5-Aminopentanamide + CO2 + H2O (R00449, EC 1.13.12.2). Catalysed by lysine 2-monooxygenase: Bcenmc03_4304.
- 5-Oxopentanoate <=> Glutarate. 5-Oxopentanoate + NAD+ + H2O <=> Glutarate + NADH + H+ (R02401, EC 1.2.1.20). Catalysed by succinate-semialdehyde dehydrogenase / glutarate-semialdehyde dehydrogenase: Bcenmc03_4908, Bcenmc03_5948, Bcenmc03_6284.
- Glutarate <=> Glutaryl-CoA. Glutarate + Succinyl-CoA <=> Glutaryl-CoA + Succinate (R13035, EC 2.8.3.-). Catalysed by glutaryl-CoA transferase: Bcenmc03_1386.
